Voxelotor Drug Metabolism Action Pathway (SMP0145233, PW146901)

Organism: Homo sapiens
Category: Metabolite Pathway / Drug Action